Path2Models BMID000000142083: Synthesis and degradation of ketone bodies
Organism: Bacillus megaterium WSH-002
4 reactions and 11 genes.
The model assigns no subsystems; reactions are grouped by the KEGG pathway of their KEGG reaction, so a group may be only a fragment of its pathway. Arrows are two-way because the pipeline did not curate directions.

- (R)-3-hydroxybutanoate + NAD(+) ⇌ H(+) + NADH(2-) + acetoacetate in the intracellular. (R)-3-Hydroxybutanoate:NAD+ oxidoreductase (EC 1.1.1.30), encoded by BMWSH_2898 or BMWSH_3032.
- acetoacetate + acetyl-CoA(4-) ⇌ (3S)-3-hydroxy-3-methylglutaryl-CoA(5-) in the intracellular. (S)-3-hydroxy-3-methylglutaryl-CoA acetoacetate-lyase (acetyl-CoA-forming) (EC 4.1.3.4), encoded by BMWSH_0824 or BMWSH_4267.
- acetoacetate + succinyl-CoA(5-) ⇌ acetoacetyl-CoA(4-) + succinate(2-) in the intracellular. succinyl-CoA:acetoacetate CoA-transferase (EC 2.8.3.5), encoded by BMWSH_0826 or BMWSH_0827 or BMWSH_2865.
- CoA + acetoacetyl-CoA(4-) ⇌ 2 acetyl-CoA(4-) in the intracellular. Acetyl-CoA:acetyl-CoA C-acetyltransferase (EC 2.3.1.16, 2.3.1.9), encoded by BMWSH_0096 or BMWSH_0825 or BMWSH_2711 or BMWSH_2863.